AGORA2 Moraxella catarrhalis BC7: Urea cycle
Organism: Moraxella catarrhalis BC7
6 reactions and 8 genes.
Reactions are grouped by the subsystem they have in other AGORA2 strains.

- Acetyl-CoA + L-glutamate => N-acetyl-L-glutamate(2-) + Coenzyme A + proton in the cytoplasm. N-acetylglutamate synthase (EC 2.3.1.1), encoded by 857575.3.1410_1.peg. MetaNetX MNXR30582.
- 2-acetamido-5-oxopentanoate + Nicotinamide adenine dinucleotide phosphate + hydrogenphosphate <=> N-acetyl-L-gamma-glutamyl phosphate(3-) + proton + Nicotinamide adenine dinucleotide phosphate - reduced in the cytoplasm. N-acetyl-g-glutamyl-phosphate reductase (EC 1.2.1.38), encoded by 857575.3.1861_5.peg. MetaNetX MNXR571.
- L-arginine + Water => Ornithine + Urea in the cytoplasm. Arginase (EC 3.5.3.1), encoded by E9S_RS01510 or WP_003667410.1. Rhea 20572; KEGG R00551; MetaNetX MNXR95945.
- Carbamoyl phosphate + Ornithine <=> L-citrulline + proton + hydrogenphosphate in the cytoplasm. ornithine carbamoyltransferase (EC 2.1.3.3), encoded by 857575.3.1126_21.peg. MetaNetX MNXR51003.
- proton + Ornithine => Carbon dioxide + Putrescine in the cytoplasm. Ornithine Decarboxylase (EC 4.1.1.17), encoded by DQN50_RS00045 or lysA or E9S_RS05465. Rhea 22967; KEGG R00670; MetaNetX MNXR102209.
- L-Glutamate 5-semialdehyde => 1-Pyrroline-5-carboxylate + Water + proton in the cytoplasm. L-Glutamate 5-Semialdehyde Dehydratase (Spontaneous), no gene assigned. Rhea 28237; KEGG R03314; MetaNetX MNXR99897.

Genes: 857575.3.1410_1.peg, 857575.3.1861_5.peg, E9S_RS01510, WP_003667410.1, 857575.3.1126_21.peg, DQN50_RS00045, lysA, E9S_RS05465